Cysteine and methionine metabolism in [Clostridium] sp. CAG:921 (metagenomic species pangenome msp_1257)
Subsystem of Gut microbiome atlas model msp_1257, a genome-scale metabolic model of [Clostridium] sp. CAG:921 (metagenomic species pangenome msp_1257). It holds 24 reactions.
The model file names no subsystems; reactions are grouped by the subsystem or pathway that their identifiers have in BiGG, VMH, KEGG or MetaCyc, so a group may be only a fragment of its pathway.

reaction | equation | compartment | EC | gene rule | PMID
S-Adenosyl-L-homocysteine homocysteinylribohydrolase | H2O + S-Adenosyl-homocysteine ⇌ Adenine + S-Ribosylhomocysteine | cytosol | 3.2.2.9 | - | -
5'-Methylthioadenosine:orthophosphate | Phosphate + H+ + 5-Methylthioadenosine ⇌ Adenine + methylthioribose-1-phosphate | cytosol | 2.4.2.28 | - | -
5-Methylthio-5-deoxy-D-ribose-1-phosphate ketol-isomerase | methylthioribose-1-phosphate ⇌ methylthioribulose-1-phosphate | cytosol | 5.3.1.23 | - | -
S-Methyl-5-thio-D-ribulose-1-phosphate hydro-lyase | methylthioribulose-1-phosphate → H2O + 2,3-diketo5-methylthio-1-phosphopentane | cytosol | 4.2.1.109 | - | -
2,3-diketo-5-methylthiopentyl-1-phosphate enolase | 2,3-diketo5-methylthio-1-phosphopentane ⇌ H+ + 2-Hydroxy-3-keto-5-methylthiopentenyl-1-phosphate | cytosol | 3.1.3.77 | - | -
2-hydroxy-3-keto-5-methylthiopentenyl-1-phosphate phophatase | H2O + 2-Hydroxy-3-keto-5-methylthiopentenyl-1-phosphate → Phosphate + H+ + 1,2-dihydroxy-3-keto-5-methylthiopentene | cytosol | 3.1.3.77 | - | -
1,2-dihydroxy-5-(methylthio)pent-1-en-3-one:oxygen oxidoreductase | O2 + 1,2-dihydroxy-3-keto-5-methylthiopentene → Formate + H+ + 4-methylthio 2-oxobutyrate | cytosol | 1.13.11.54 | - | -
2-keto-4-methylthiobutyrate transamination | L-Glutamate + 4-methylthio 2-oxobutyrate ⇌ 2-Oxoglutarate + L-Methionine | cytosol | 2.6.1.5, 2.6.1.57 | - | -
ATP:L-methione S-adenosyltransferase | H2O + ATP + L-Methionine ⇌ Phosphate + PPi + S-Adenosyl-L-methionine | cytosol | 2.5.1.6 | - | -
S-Adenosyl-L-methionine carboxy-lyase | S-Adenosyl-L-methionine + H+ → CO2 + S-Adenosylmethioninamine | cytosol | 4.1.1.50 | - | -
S-Adenosylmethioninamine:putrescine 3-aminopropyltransferase | Putrescine + S-Adenosylmethioninamine → H+ + 5-Methylthioadenosine + Spermidine | cytosol | 2.5.1.16 | - | -
L-Methionine methanethiol-lyase (deaminating) | H2O + L-Methionine ⇌ NH3 + 2-Oxobutyrate + MTTL | cytosol | 4.4.1.11 | - | -
serine O-acetyltransferase | Acetyl-CoA + L-Serine → CoA + O-Acetyl-L-serine | cytosol | 2.3.1.30 | - | -
L-Cysteine L-homocysteine-lyase (deaminating) | H2O + L-Cysteine → NH3 + Pyruvate + H2S | cytosol | 4.1.99.1, 4.4.1.1, 4.4.1.8 | - | -
L-Cystine Lysteine-lyase (deaminating) | H2O + L-Cystine ⇌ NH3 + Pyruvate + Thiocysteine | cytosol | 4.4.1.1, 4.4.1.8 | - | -
O-Acetyl-L-homoserine acetate-lyase (adding methanethiol) | H2S + O-Acetyl-L-homoserine → Acetate + H+ + Homocysteine | cytosol | 2.5.1.49, 4.2.99.8, 4.2.99.10 | - | -
O-Acetyl-L-homoserine succinate-lyase (adding cysteine) | L-Cysteine + O-Acetyl-L-homoserine ⇌ Acetate + Cystathionine | cytosol | 2.5.1.49, 4.2.99.9 | - | -
5-Methyltetrahydropteroyltri-L-glutamate:L-homocysteine | 5-Methyltetrahydropteroyltri-L-glutamate + Homocysteine → L-Methionine + Tetrahydropteroyltri-L-glutamate | cytosol | 2.1.1.14 | - | -
O-Succinyl-L-homoserine succinate-lyase (adding cysteine) | H2S + O-Succinyl-L-homoserine → Succinate + H+ + Homocysteine | cytosol | 2.5.1.48, 4.2.99.9, 2.5.1.- | - | -
L-Cysteine:oxygen oxidoreductase | O2 + L-Cysteine → H+ + 3-Sulfinoalanine | cytosol | 1.13.11.20 | - | -
O-Succinyl-L-homoserine succinate-lyase (adding cysteine) | H2O + O-Succinyl-L-homoserine → NH3 + Succinate + H+ + 2-Oxobutyrate | cytosol | 2.5.1.48, 4.2.99.9 | - | -
3-Mercaptolactate:NAD+ oxidoreductase | NADH + H+ + Mercaptopyruvate → NAD + 3-Mercaptolactate | cytosol | 1.1.1.27 | - | -
O-Acetyl-L-homoserine acetate-lyase (adding methanethiol) | H2S2O3 + O-Acetyl-L-homoserine + trdrd → Acetate + Sulfite + Homocysteine + trdox | cytosol | 2.5.1.49 | - | -
L-cysteate bisulfite-lyase (deaminating) | H2O + L-Cysteate → NH3 + Pyruvate + Sulfite | cytosol | 4.4.1.25 | - | -